Path2Models BMID000000142601: Carbon fixation in photosynthetic organisms
Organism: Burkholderia pseudomallei BPC006
19 reactions and 19 genes.
The model assigns no subsystems; reactions are grouped by the KEGG pathway of their KEGG reaction, so a group may be only a fragment of its pathway. Arrows are two-way because the pipeline did not curate directions.

1. D-fructose-1,6-bisphosphate D-glyceraldehyde-3-phosphate-lyase (glycerone-phosphate-forming), EC 4.1.2.13
   D-fructofuranose 1,6-bisphosphate(4-) <=> D-glyceraldehyde 3-phosphate + glycerone phosphate  (intracellular)
   Genes: BPC006_I0832

2. D-glyceraldehyde-3-phosphate:NAD+ oxidoreductase (phosphorylating), EC 1.2.1.12, 1.2.1.13, 1.2.1.59
   H(+) + NADH(2-) + 3-phosphonato-D-glyceroyl phosphate(4-) <=> D-glyceraldehyde 3-phosphate + NAD(+) + phosphate  (intracellular)
   Genes: BPC006_I3514

3. D-glyceraldehyde-3-phosphate aldose-ketose-isomerase, EC 5.3.1.1
   glycerone phosphate <=> D-glyceraldehyde 3-phosphate  (intracellular)
   Genes: BPC006_I1340

4. Sedoheptulose-7-phosphate:D-glyceraldehyde-3-phosphate glycolaldehyde transferase, EC 2.2.1.1
   sedoheptulose 7-phosphate(2-) + D-glyceraldehyde 3-phosphate <=> D-xylulose 5-phosphate(2-) + D-ribose 5-phosphate  (intracellular)
   Genes: BPC006_I2613 or BPC006_I2614 or BPC006_I3515

5. D-ribose-5-phosphate aldose-ketose-isomerase, EC 5.3.1.20, 5.3.1.6
   D-ribulose 5-phosphate(2-) <=> D-ribose 5-phosphate  (intracellular)
   Genes: BPC006_I1871 or BPC006_II0340

6. D-Ribulose-5-phosphate 3-epimerase, EC 5.1.3.1
   D-xylulose 5-phosphate(2-) <=> D-ribulose 5-phosphate(2-)  (intracellular)
   Genes: BPC006_I3634

7. D-Fructose 6-phosphate:D-glyceraldehyde-3-phosphate glycolaldehyde transferase, EC 2.2.1.1
   D-xylulose 5-phosphate(2-) + D-erythrose 4-phosphate(2-) <=> D-glyceraldehyde 3-phosphate + beta-D-fructofuranose 6-phosphate(2-)  (intracellular)
   Genes: BPC006_I2613 or BPC006_I2614 or BPC006_I3515

8. D-glyceraldehyde-3-phosphate:NADP+ oxidoreductase (phosphorylating), EC 1.2.1.13, 1.2.1.59
   H(+) + 3-phosphonato-D-glyceroyl phosphate(4-) + NADPH <=> NADP(+) + D-glyceraldehyde 3-phosphate + phosphate  (intracellular)
   Genes: BPC006_I3514

9. (S)-Malate:NADP+ oxidoreductase(oxaloacetate-decarboxylating), EC 1.1.1.38, 1.1.1.39, 1.1.1.40, 4.1.1.3
   CO(2) + pyruvate + NADPH <=> NADP(+) + (S)-malate  (intracellular)
   Genes: BPC006_I3524 or BPC006_I3899

10. (S)-malate:NAD+ oxidoreductase, EC 1.1.1.299, 1.1.1.37, 1.1.1.38
   H(+) + NADH(2-) + oxaloacetate <=> NAD(+) + (S)-malate  (intracellular)
   Genes: BPC006_II2309

11. (S)-malate:NAD+ oxidoreductase (decarboxylating), EC 1.1.1.38, 1.1.1.39, 1.1.1.40, 4.1.1.3
   NAD(+) + (S)-malate <=> NADH(2-) + CO(2) + pyruvate  (intracellular)
   Genes: BPC006_I3524 or BPC006_I3899

12. phosphate:oxaloacetate carboxy-lyase (adding phosphate;phosphoenolpyruvate-forming), EC 4.1.1.31
   H(+) + oxaloacetate + phosphate <=> CO(2) + H2O + phosphoenolpyruvate  (intracellular)
   Genes: BPC006_I1066 or BPC006_I1521

13. ATP:oxaloacetate carboxy-lyase (transphosphorylating;phosphoenolpyruvate-forming), EC 4.1.1.49
   CO(2) + ADP + phosphoenolpyruvate <=> ATP + oxaloacetate  (intracellular)
   Genes: BPC006_I1066 or BPC006_I1521

14. (S)-malate:NADP+ oxidoreductase, EC 1.1.1.299, 1.1.1.82
   H(+) + oxaloacetate + NADPH <=> NADP(+) + (S)-malate  (intracellular)
   Genes: BPC006_II2309

15. L-Aspartate:2-oxoglutarate aminotransferase, EC 2.6.1.1
   oxaloacetate + L-glutamate <=> 2-oxoglutarate + L-aspartate(1-)  (intracellular)
   Genes: BPC006_I2313

16. L-Alanine:2-oxoglutarate aminotransferase, EC 2.6.1.2
   pyruvate + L-glutamate <=> 2-oxoglutarate + L-alanine zwitterion  (intracellular)
   Genes: BPC006_I2313 or BPC006_II1455

17. D-Fructose-1,6-bisphosphate 1-phosphohydrolase, EC 3.1.3.11
   H2O + D-fructofuranose 1,6-bisphosphate(4-) <=> beta-D-fructofuranose 6-phosphate(2-) + phosphate  (intracellular)
   Genes: BPC006_I3023 or BPC006_II2620

18. Sedoheptulose 1,7-bisphosphate D-glyceraldehyde-3-phosphate-lyase, EC 4.1.2.-, 4.1.2.13
   D-erythrose 4-phosphate(2-) + glycerone phosphate <=> sedoheptulose 1,7-bisphosphate(4-)  (intracellular)
   Genes: BPC006_I0832

19. ATP:3-phospho-D-glycerate 1-phosphotransferase, EC 2.7.2.3
   3-phosphonato-D-glyceroyl phosphate(4-) + ADP <=> 3-phospho-D-glycerate + ATP  (intracellular)
   Genes: BPC006_I0828